phosphatidate metabolism, as a signaling molecule in an organism or community that the file does not name
Subsystem of Generated from BioCyc Pathway/Genome Database (bernardnguyen/RetSynth), a genome-scale metabolic model of an organism or community that the file does not name. It holds 3 reactions and 1 gene.

1. RXN-11277[CCO-PERI-BAC]-DIACYLGLYCEROL-PYROPHOSPHATE/WATER//L-PHOSPHATIDATE/Pi/PROTON.76., EC 3.1.3.81
   a 1,2-diacyl-sn-glycerol 3-diphosphate + H2O -> a 1,2-diacyl-sn-glycerol 3-phosphate + phosphate + H+  (CCO-PERI-BAC)
   Genes: b1278

2. RXN-11277[CCO-CYTOSOL]-DIACYLGLYCEROL-PYROPHOSPHATE/WATER//L-PHOSPHATIDATE/Pi/PROTON.75., EC 3.1.3.81
   a 1,2-diacyl-sn-glycerol 3-diphosphate + H2O -> a 1,2-diacyl-sn-glycerol 3-phosphate + phosphate + H+  (CCO-CYTOSOL)

3. RXN-13336, EC 2.7.4.-
   a 1,2-diacyl-sn-glycerol 3-phosphate + ATP <-> a 1,2-diacyl-sn-glycerol 3-diphosphate + ADP  (CCO-CYTOSOL)